Citrate cycle (TCA cycle) in Chlamydia psittaci
Subsystem of 83554.74 (emmamglass/PATHGENN), a genome-scale metabolic model of Chlamydia psittaci. It holds 7 reactions and 10 genes.
The model file names no subsystems; reactions are grouped by the subsystem or pathway that their identifiers have in BiGG, VMH, KEGG or MetaCyc, so a group may be only a fragment of its pathway.
Identifiers like chp:CPSIT_0779 are KEGG genes, often of other species, which seem to stand in for this genome's matching genes.

1. Malate Dehydrogenase (Nad) (rxn34245_c), EC 1.1.1.299, 1.1.1.37
   L-Malate + NAD <=> NADH + Oxaloacetate + H+  (cytosol)
   Genes: chp:CPSIT_0779

2. Fumarate Hydratase (rxn33856_c), EC 4.2.1.2
   L-Malate <=> Fumarate + H2O  (cytosol)
   Genes: chp:CPSIT_0794

3. Complex_II (rxn30643_c), EC 1.3.5.1
   Succinate + Q <=> QH2 + Fumarate  (cytosol)
   Genes: chp:CPSIT_1027 or chp:CPSIT_1028 or chp:CPSIT_1026

4. Succinate Thiokinase (rxn28991_c), EC 6.2.1.5
   ATP + CoA + Succinate <=> ADP + Phosphate + Succinyl-CoA  (cytosol)
   Genes: chp:CPSIT_0833 or chp:CPSIT_0832

5. 2-oxoacid dehydrogenase family protein (rxn31235_c), EC 2.3.1.61
   Dihydrolipoamide-E + Succinyl-CoA <=> S-Succinyldihydrolipoamide-E + CoA  (cytosol)
   Genes: chp:CPSIT_0244 or chp:CPSIT_0456

6. 2-oxoglutarate dehydrogenase E1 component, putative / oxoglutarate decarboxylase, putative / alpha-ketoglutaric dehydrogenase, putative (rxn31243_c), EC 1.2.4.2
   Enzyme N6-(lipoyl)lysine + 3-Carboxy-1-hydroxypropyl-ThPP <=> TPP + S-Succinyldihydrolipoamide-E  (cytosol)
   Genes: chp:CPSIT_0455

7. 2-Oxoglutarate Dehydrogenase E1 Component, Putative / Oxoglutarate Decarboxylase, Putative / Alpha-Ketoglutaric Dehydrogenase, Putative (rxn31217_c), EC 1.2.4.2
   2-Oxoglutarate + TPP + H+ => 3-Carboxy-1-hydroxypropyl-ThPP + CO2  (cytosol)
   Genes: chp:CPSIT_0455

Genes: chp:CPSIT_0244, chp:CPSIT_0456, chp:CPSIT_0779, chp:CPSIT_0455, chp:CPSIT_0794, chp:CPSIT_1027, chp:CPSIT_1028, chp:CPSIT_1026, chp:CPSIT_0833, chp:CPSIT_0832